A KEGG organism pathway
Organism: Phycisphaera mikurensis (Prokaryotes > Bacteria > Planctomycetota > Phycisphaera)
Derived from the reference map by orthology, which does not show that the pathway is active here.

[Reaction sequence 1]
Step 1: Sulfate => Adenylyl sulfate. ATP + Sulfate <=> Diphosphate + Adenylyl sulfate (R00529, EC 2.7.7.4). Catalysed by bifunctional enzyme CysN/CysC: cysNC (PSMK_24350); sulfate adenylyltransferase subunit 2: cysD (PSMK_24360).
Step 2: Adenylyl sulfate => 3'-Phosphoadenylyl sulfate. ATP + Adenylyl sulfate <=> ADP + 3'-Phosphoadenylyl sulfate (R00509, EC 2.7.1.25). Catalysed by adenylylsulfate kinase: cysC (PSMK_00870); bifunctional enzyme CysN/CysC: cysNC.
Step 3: 3'-Phosphoadenylyl sulfate => Sulfite. Thioredoxin + 3'-Phosphoadenylyl sulfate <=> Thioredoxin disulfide + Sulfite + Adenosine 3',5'-bisphosphate (R02021, EC 1.8.4.8). Catalysed by phosphoadenosine phosphosulfate reductase: cysH (PSMK_21210).
Step 4: Sulfite => Hydrogen sulfide. Hydrogen sulfide + 3 NADP+ + 3 H2O <=> Sulfite + 3 NADPH + 3 H+ (R00858, EC 1.8.1.2). Catalysed by sulfite reductase (NADPH) flavoprotein alpha-component: cysJ (PSMK_20420).

[Further reactions]
Hydrogen sulfide => L-Cysteine. O-Acetyl-L-serine + Hydrogen sulfide <=> L-Cysteine + Acetate (R00897, EC 2.5.1.47). Catalysed by cysteine synthase: cysK (PSMK_02150).

The pathway described above: Sulfur cycle - Phycisphaera mikurensis
KEGG pathway phm01320
Class: Pathway map

[Modules complete in this genome]
Cysteine biosynthesis, serine => cysteine (M00021)
